One subsystem of AGORA2 Lactobacillus fermentum CECT 5716, a genome-scale metabolic model of Lactobacillus fermentum CECT 5716, version 2.01: 10 reactions and 13 genes.
Reactions are grouped by the subsystem they have in other AGORA2 strains.

1. NAD Kinase, EC 2.7.1.23
   ATP + NAD+ → ADP + H+ + NADP+  (cytoplasm)
   Genes: FA028_RS08260 [WP_003686313.1] or LC40_RS03325

2. NAD kinase (dTTP), EC 2.7.1.23
   dTTP + NAD+ → dTDP + H+ + NADP+  (cytoplasm)
   Genes: FA028_RS08260 [WP_003686313.1] or LC40_RS03325

3. NAD Nucleosidase, EC 3.2.2.5, 3.2.2.6, 3.5.1.-
   H2O + NAD+ → ADPribose + H+ + Nicotinamide  (cytoplasm)

4. nicotinamidase, EC 3.5.1.19
   H2O + Nicotinamide → Nicotinate + Ammonium  (cytoplasm)
   Genes: LC40_RS07900

5. NAPRTase, EC 2.4.2.11
   H+ + Nicotinate + 5-Phospho-alpha-D-ribose 1-diphosphate → Nicotinate D-ribonucleotide + Diphosphate  (cytoplasm)
   Genes: WP_014562146.1 or LC40_RS07905 or WP_012391523.1 or LC40_RS01490

6. Nicotinate-Nucleotide Adenylyltransferase, EC 2.7.7.1, 2.7.7.18
   ATP + H+ + Nicotinate D-ribonucleotide → Deamino-NAD+ + Diphosphate  (cytoplasm)
   Genes: 712938.3.1604.peg

7. NAD synthase (nh3), EC 6.3.1.5, 6.3.5.1
   ATP + Deamino-NAD+ + Ammonium → AMP + H+ + NAD+ + Diphosphate  (cytoplasm)
   Genes: 712938.3.201.peg or 712938.3.202.peg or 712938.3.203.peg

8. NAD Synthase (Glutamine-Hydrolysing), EC 6.3.5.1
   ATP + Deamino-NAD+ + L-glutamine + H2O → AMP + L-glutamate + H+ + NAD+ + Diphosphate  (cytoplasm)
   Genes: WP_012390750.1

9. Nicotinate-nucleotide dimethylbenzimidazole phosphoribosyltransferase, EC 2.4.2.21
   5,6-Dimethylbenzimidazole + Nicotinate D-ribonucleotide → N1-(5-Phospho-alpha-D-ribosyl)-5,6-dimethylbenzimidazole + H+ + Nicotinate  (cytoplasm)

10. nicotinamide-nucleotide adenylyltransferase, EC 2.7.7.1, 2.7.7.18
   ATP + H+ + NMN → NAD+ + Diphosphate  (cytoplasm)
   Genes: LC40_RS07390

Subsystem: NAD metabolism